Drug metabolism - cytochrome P450 in Serratia odorifera
Subsystem of 618.3 (emmamglass/ProbioticsAndWomensHealth), a genome-scale metabolic model of Serratia odorifera. It holds 4 reactions and 30 genes.
The model file names no subsystems; reactions are grouped by the subsystem or pathway that their identifiers have in BiGG, VMH, KEGG or MetaCyc, so a group may be only a fragment of its pathway.
The model names genes by KEGG entries, such as ncl:C5F47_08205. These are probably homologs, not this organism's own genes.

reaction | equation | compartment | EC | gene rule | PMID
2-phenyl-1,3-propanediol monocarbamate:NAD+ oxidoreductase | 2-Phenyl-1,3-propanediol monocarbamate + NAD ⇌ 3-Carbamoyl-2-phenylpropionaldehyde + NADH + H+ | cytosol | 1.1.1.1 | ncl:C5F47_08205 or ret:RHE_CH00460 or sof:NCTC11214_02131 or sca:SCA_2269 or cpi:Cpin_5047 or paa:Paes_1246 or serf:L085_20795 or oli:FKG96_18250 or reh:H16_B1699 or afs:AFR_08615 or shy:SHJG_0771 or reh:H16_B0517 or sfd:USDA257_c42170 or bmu:Bmul_5179 | -
4-hydroxy-5-phenyltetrahydro-1,3-oxazin-2-one:NAD+ oxidoreductase | 4-Hydroxy-5-phenyltetrahydro-1,3-oxazin-2-one + NAD → 5-Phenyl-1,3-oxazinane-2,4-dione + NADH + H+ | cytosol | 1.1.1.1 | ncl:C5F47_08205 or ret:RHE_CH00460 or sof:NCTC11214_02131 or sca:SCA_2269 or cpi:Cpin_5047 or paa:Paes_1246 or serf:L085_20795 or oli:FKG96_18250 or reh:H16_B1699 or afs:AFR_08615 or shy:SHJG_0771 or reh:H16_B0517 or sfd:USDA257_c42170 or bmu:Bmul_5179 | -
alcophosphamide:NAD+ oxidoreductase | Aldophosphamide + NADH + H+ ⇌ Alcophosphamide + NAD | cytosol | 1.1.1.1 | ncl:C5F47_08205 or ret:RHE_CH00460 or sof:NCTC11214_02131 or sca:SCA_2269 or cpi:Cpin_5047 or paa:Paes_1246 or serf:L085_20795 or oli:FKG96_18250 or reh:H16_B1699 or afs:AFR_08615 or shy:SHJG_0771 or reh:H16_B0517 or sfd:USDA257_c42170 or bmu:Bmul_5179 | -
4-Glutathionyl Cyclophosphamide Hydrolase | GSH + Aldophosphamide ⇌ 4-Glutathionyl cyclophosphamide + H2O | cytosol | 2.5.1.18 | sof:NCTC11214_03708 or rei:IE4771_CH02449 or dtx:ATSB10_21510 or non:NOS3756_48210 or sof:NCTC11214_04597 or sof:NCTC11214_05290 or rbd:ALSL_1589 or sjp:SJA_C1-19860 or sof:NCTC11214_02372 or thk:CCZ27_17720 or slq:M495_22330 or palh:B1H58_06770 or sof:NCTC11214_03068 or hsi:BOX17_13615 or gag:Glaag_1542 or sof:NCTC11214_04223 | -

Genes: ncl:C5F47_08205, ret:RHE_CH00460, sof:NCTC11214_02131, sca:SCA_2269, cpi:Cpin_5047, paa:Paes_1246, serf:L085_20795, oli:FKG96_18250, reh:H16_B1699, afs:AFR_08615, shy:SHJG_0771, reh:H16_B0517, sfd:USDA257_c42170, bmu:Bmul_5179, sof:NCTC11214_03708, rei:IE4771_CH02449, dtx:ATSB10_21510, non:NOS3756_48210, sof:NCTC11214_04597, sof:NCTC11214_05290, rbd:ALSL_1589, sjp:SJA_C1-19860, sof:NCTC11214_02372, thk:CCZ27_17720, slq:M495_22330, palh:B1H58_06770, sof:NCTC11214_03068, hsi:BOX17_13615, gag:Glaag_1542, sof:NCTC11214_04223